One subsystem of Path2Models BMID000000140472, a genome-scale metabolic model of Staphylococcus aureus (strain USA300 / TCH1516): 9 reactions and 10 genes.
The model assigns no subsystems; reactions are grouped by the KEGG pathway of their KEGG reaction, so a group may be only a fragment of its pathway. Arrows are two-way because the pipeline did not curate directions.

1. Acetyl-CoA:acetyl-CoA C-acetyltransferase, EC 2.3.1.16, 2.3.1.9
   CoA + acetoacetyl-CoA(4-) ⇌ 2 acetyl-CoA(4-)  (intracellular)
   Genes: USA300HOU_0375 or USA300HOU_0569

2. R02670, EC 1.11.1.21, 1.11.1.6
   2 H(+) + 2 hydrogen peroxide + 2 superoxide + Cinnavalininate ⇌ 2 3-hydroxyanthranilate + 4 dioxygen  (intracellular)
   Genes: USA300HOU_1277

3. 5-hydroxyindoleacetaldehyde:oxygen oxidoreductase, EC 1.2.3.1
   H(+) + (5-hydroxyindol-3-yl)acetate + hydrogen peroxide ⇌ (5-hydroxyindol-3-yl)acetaldehyde + H2O + dioxygen  (intracellular)
   Genes: USA300HOU_0181 or USA300HOU_1923 or USA300HOU_2110

4. 5-Hydroxyindoleacetaldehyde:NAD+ oxidoreductase, EC 1.2.1.3
   2 H(+) + NADH(2-) + (5-hydroxyindol-3-yl)acetate ⇌ (5-hydroxyindol-3-yl)acetaldehyde + H2O + NAD(+)  (intracellular)
   Genes: USA300HOU_0181 or USA300HOU_1923 or USA300HOU_2110

5. (S)-3-Hydroxybutanoyl-CoA:NAD+ oxidoreductase, EC 1.1.1.157, 1.1.1.211, 1.1.1.35
   H(+) + NADH(2-) + acetoacetyl-CoA(4-) ⇌ (S)-3-hydroxybutanoyl-CoA(4-) + NAD(+)  (intracellular)
   Genes: USA300HOU_0241

6. 2-oxoadipate dehydrogenase complex, EC 1.2.1.52, 1.2.4.2, 1.8.1.4, 2.3.1.61
   CoA + 2-oxoadipate(2-) + NAD(+) ⇌ NADH(2-) + CO(2) + glutaryl-CoA(5-)  (intracellular)
   Genes: USA300HOU_1348

7. Glutaryl-CoA:(acceptor) 2,3-oxidoreductase (decarboxylating), EC 1.3.8.6, 1.3.99.7
   CO(2) + crotonoyl-CoA(4-) + a reduced electron-transfer flavoprotein ⇌ Electron-transferring flavoprotein + glutaryl-CoA(5-)  (intracellular)
   Genes: USA300HOU_0242

8. 3-(indol-3-yl)pyruvate carboxy-lyase [(2-indol-3-yl)acetaldehyde-forming], EC 4.1.1.43, 4.1.1.74
   H(+) + 3-(indol-3-yl)pyruvate ⇌ CO(2) + indole-3-acetaldehyde  (intracellular)
   Genes: USA300HOU_0201

9. Indole-3-acetaldehyde:NAD+ oxidoreductase, EC 1.2.1.3
   H2O + indole-3-acetaldehyde + NAD(+) ⇌ 2 H(+) + NADH(2-) + indole-3-acetate  (intracellular)
   Genes: USA300HOU_0181 or USA300HOU_1923 or USA300HOU_2110

Genes: USA300HOU_0241, USA300HOU_0375, USA300HOU_0569, USA300HOU_0242, USA300HOU_1277, USA300HOU_0201, USA300HOU_1348, USA300HOU_0181, USA300HOU_1923, USA300HOU_2110

Subsystem: Tryptophan metabolism